One subsystem of EMBL GEMs Bhargavaea cecembensis B C2, a genome-scale metabolic model of Bhargavaea cecembensis B C2: 11 reactions.
The model file names no subsystems; reactions are grouped by the subsystem or pathway that their identifiers have in BiGG, VMH, KEGG or MetaCyc, so a group may be only a fragment of its pathway.

- 3-Methylbutanoic acid [extracellular space] ⇌ 3-Methylbutanoic acid [periplasm]. 3-methylbutanoic acid transport via diffusion (extracellular to periplasm), no gene assigned.
- 3-Oxoadipate [extracellular space] ⇌ 3-Oxoadipate [periplasm]. 3OXOADPt LPAREN ex RPAREN, no gene assigned.
- 4-Hydroxybenzaldehyde [extracellular space] ⇌ 4-Hydroxybenzaldehyde [periplasm]. 4-hydroxybenzaldehyde transport via diffusion (extracellular to periplasm), no gene assigned.
- Benzaldehyde [periplasm] ⇌ Benzaldehyde [extracellular space]. Benzaldehyde transport via diffusion (Extra-organism to periplasm), no gene assigned.
- Guanine [extracellular space] ⇌ Guanine [periplasm]. Guanine transport via diffusion (extracellular to periplasm), no gene assigned.
- Hexadecanoate (n-C16:0) [extracellular space] → Hexadecanoate (n-C16:0) [periplasm]. Hexadecanoate transport via facilitated irreversible diffusion (extracellular to periplasm), no gene assigned.
- Hexadecenoate (n-C16:1) [extracellular space] → Hexadecenoate (n-C16:1) [periplasm]. Hexadecenoate transport via facilitated irreversible diffusion (extracellular to periplasm), no gene assigned.
- Octadecanoate (n-C18:0) [extracellular space] → Octadecanoate (n-C18:0) [periplasm]. Octadecanoate transport via facilitated irreversible diffusion (extracellular to periplasm), no gene assigned.
- Protoheme [periplasm] → Protoheme [extracellular space]. Protoheme transport irreversible out via diffusion (periplasm to extracellular), no gene assigned.
- Tetradecanoate (n-C14:0) [extracellular space] → Tetradecanoate (n-C14:0) [periplasm]. Tetradecanoate transport via facilitated irreversible diffusion (extracellular to periplasm), no gene assigned.
- Tetradecenoate (n-C14:1) [extracellular space] → Tetradecenoate (n-C14:1) [periplasm]. Tetradecenoate transport via facilitated irreversible diffusion (extracellular to periplasm), no gene assigned.

Subsystem: Transport, Outer Membrane